carve_LBmedium_gram_Btheta (inestm28/BioinformaticsDissertation2022): Transport, Inner Membrane (part 1 of 2)
Organism: an organism or community that the file does not name
183 reactions and 63 genes.
The model file names no subsystems; reactions are grouped by the subsystem or pathway that their identifiers have in BiGG, VMH, KEGG or MetaCyc, so a group may be only a fragment of its pathway.

reaction | equation | compartment | EC | gene rule | PMID
1,2 diacylglycerol transport via flipping (periplasm to cytoplasm, n-C12:0) | 1,2-Diacyl-sn-glycerol (didodecanoyl, n-C12:0) [periplasm] -> 1,2-Diacyl-sn-glycerol (didodecanoyl, n-C12:0) [cytosol] | several | - | - | -
1,2 diacylglycerol transport via flipping (periplasm to cytoplasm, n-C14:0) | 1,2-Diacyl-sn-glycerol (ditetradecanoyl, n-C14:0) [periplasm] -> 1,2-Diacyl-sn-glycerol (ditetradecanoyl, n-C14:0) [cytosol] | several | - | - | -
1,2 diacylglycerol transport via flipping (periplasm to cytoplasm, n-C14:1) | 1,2-Diacyl-sn-glycerol (ditetradec-7-enoyl, n-C14:1) [periplasm] -> 1,2-Diacyl-sn-glycerol (ditetradec-7-enoyl, n-C14:1) [cytosol] | several | - | - | -
1,2 diacylglycerol transport via flipping (periplasm to cytoplasm, n-C16:0) | 1,2-Diacyl-sn-glycerol (dihexadecanoyl, n-C16:0) [periplasm] -> 1,2-Diacyl-sn-glycerol (dihexadecanoyl, n-C16:0) [cytosol] | several | - | - | -
1,2 diacylglycerol transport via flipping (periplasm to cytoplasm, n-C16:1) | 1,2-Diacyl-sn-glycerol (dihexadec-9-enoyl, n-C16:1) [periplasm] -> 1,2-Diacyl-sn-glycerol (dihexadec-9-enoyl, n-C16:1) [cytosol] | several | - | - | -
1,2 diacylglycerol transport via flipping (periplasm to cytoplasm, n-C18:0) | 1,2-Diacyl-sn-glycerol (dioctadecanoyl, n-C18:0) [periplasm] -> 1,2-Diacyl-sn-glycerol (dioctadecanoyl, n-C18:0) [cytosol] | several | - | - | -
1,2 diacylglycerol transport via flipping (periplasm to cytoplasm, n-C18:1) | 1,2-Diacyl-sn-glycerol (dioctadec-11-enoyl, n-C18:1) [periplasm] -> 1,2-Diacyl-sn-glycerol (dioctadec-11-enoyl, n-C18:1) [cytosol] | several | - | - | -
1,4-alpha-D-glucan transport via ABC system (periplasm) | 1,4-alpha-D-glucan [periplasm] + ATP [cytosol] + H2O [cytosol] -> 1,4-alpha-D-glucan [cytosol] + ADP [cytosol] + H+ [cytosol] + Phosphate [cytosol] | several | - | - | -
2-Acyl-sn-glycero-3-phosphoethanolamine (n-C12:0) transporter via facilitated diffusion (periplasm) | 2-Acyl-sn-glycero-3-phosphoethanolamine (n-C12:0) [periplasm] -> 2-Acyl-sn-glycero-3-phosphoethanolamine (n-C12:0) [cytosol] | several | - | - | -
2-Acyl-sn-glycero-3-phosphoethanolamine (n-C14:0) transporter via facilitated diffusion (periplasm) | 2-Acyl-sn-glycero-3-phosphoethanolamine (n-C14:0) [periplasm] -> 2-Acyl-sn-glycero-3-phosphoethanolamine (n-C14:0) [cytosol] | several | - | - | -
2-Acyl-sn-glycero-3-phosphoethanolamine (n-C14:1) transporter via facilitated diffusion (periplasm) | 2-Acyl-sn-glycero-3-phosphoethanolamine (n-C14:1) [periplasm] -> 2-Acyl-sn-glycero-3-phosphoethanolamine (n-C14:1) [cytosol] | several | - | - | -
2-Acyl-sn-glycero-3-phosphoethanolamine (n-C16:1) transporter via facilitated diffusion (periplasm) | 2-Acyl-sn-glycero-3-phosphoethanolamine (n-C16:1) [periplasm] -> 2-Acyl-sn-glycero-3-phosphoethanolamine (n-C16:1) [cytosol] | several | - | - | -
2-Acyl-sn-glycero-3-phosphoethanolamine (n-C18:0) transporter via facilitated diffusion (periplasm) | 2-Acyl-sn-glycero-3-phosphoethanolamine (n-C18:0) [periplasm] -> 2-Acyl-sn-glycero-3-phosphoethanolamine (n-C18:0) [cytosol] | several | - | - | -
2-Acyl-sn-glycero-3-phosphoethanolamine (n-C18:1) transporter via facilitated diffusion (periplasm) | 2-Acyl-sn-glycero-3-phosphoethanolamine (n-C18:1) [periplasm] -> 2-Acyl-sn-glycero-3-phosphoethanolamine (n-C18:1) [cytosol] | several | - | - | -
2-Acyl-sn-glycero-3-phosphoglycerol (n-C16:0) transporter via facilitated diffusion (periplasm) | 2-Acyl-sn-glycero-3-phosphoglycerol (n-C16:0) [periplasm] -> 2-Acyl-sn-glycero-3-phosphoglycerol (n-C16:0) [cytosol] | several | - | - | -
2-Acyl-sn-glycero-3-phosphoglycerol (n-C16:1) transporter via facilitated diffusion (periplasm) | 2-Acyl-sn-glycero-3-phosphoglycerol (n-C16:1) [periplasm] -> 2-Acyl-sn-glycero-3-phosphoglycerol (n-C16:1) [cytosol] | several | - | - | -
2-Acyl-sn-glycero-3-phosphoglycerol (n-C18:1) transporter via facilitated diffusion (periplasm) | 2-Acyl-sn-glycero-3-phosphoglycerol (n-C18:1) [periplasm] -> 2-Acyl-sn-glycero-3-phosphoglycerol (n-C18:1) [cytosol] | several | - | - | -
2-oxobutanoate transport out via proton symport (periplasm) | 2-Oxobutanoate [periplasm] + H+ [periplasm] -> 2-Oxobutanoate [cytosol] + H+ [cytosol] | several | - | - | -
3,4DHBZ1t LPAREN pp RPAREN | 3,4-Dihydroxybenzoate [periplasm] + H+ [periplasm] -> 3,4-Dihydroxybenzoate [cytosol] + H+ [cytosol] | several | - | WP_016267165.1 | -
4 Oxopentanoate transport via Na symport | 4 Oxopentanoate [periplasm] + Sodium [periplasm] -> 4 Oxopentanoate [cytosol] + Sodium [cytosol] | several | - | - | -
Acetate transport in via proton symport | Acetate [periplasm] + 2 H+ [periplasm] -> Acetate [cytosol] + 2 H+ [cytosol] | several | - | - | -
Adenine transport via proton symport (reversible) (periplasm) | Adenine [periplasm] + H+ [periplasm] -> Adenine [cytosol] + H+ [cytosol] | several | - | WP_008764627.1 | -
Adenosine transport in via proton symport (periplasm) | Adenosine [periplasm] + H+ [periplasm] -> Adenosine [cytosol] + H+ [cytosol] | several | - | WP_008760003.1 | -
L-alanine transport via ABC system (periplasm) | L-Alanine [periplasm] + ATP [cytosol] + H2O [cytosol] -> ADP [cytosol] + L-Alanine [cytosol] + H+ [cytosol] + Phosphate [cytosol] | several | - | WP_008767082.1 | -
Ampicilin transport  periplasm | Ampicillin [periplasm] -> Ampicillin [cytosol] | several | - | - | -
L-arabinose transport via proton antiport (periplasm) | L-Arabinose [cytosol] + H+ [periplasm] -> L-Arabinose [periplasm] + H+ [cytosol] | several | - | WP_011108639.1 | -
Arginine/agmatine antiport (periplasm) | Agmatine [cytosol] + L-Arginine [periplasm] <-> Agmatine [periplasm] + L-Arginine [cytosol] | several | - | - | -
L-arginine transport via ABC system (periplasm) | L-Arginine [periplasm] + ATP [cytosol] + H2O [cytosol] -> ADP [cytosol] + L-Arginine [cytosol] + H+ [cytosol] + Phosphate [cytosol] | several | 3.6.3.21 | WP_008763401.1 | -
Arsenate reversible transport via symport (periplasm) | Arsenate [periplasm] + H+ [periplasm] -> Arsenate [cytosol] + H+ [cytosol] | several | - | WP_008766890.1 | -
L-asparate transport via proton symport (3 H) (periplasm) | L-Aspartate [periplasm] + 3 H+ [periplasm] -> L-Aspartate [cytosol] + 3 H+ [cytosol] | several | - | WP_008762009.1 | -
Butyrate transport via sodium symport (periplasm) | Butyrate (n-C4:0) [periplasm] + Sodium [periplasm] -> Butyrate (n-C4:0) [cytosol] + Sodium [cytosol] | several | - | - | -
Benzoate transport in via proton symport (periplasm) | Benzoate [periplasm] + H+ [periplasm] -> Benzoate [cytosol] + H+ [cytosol] | several | - | - | -
Cadmium (Cd+2) transport out via proton antiport (periplasm) | Cadmium [cytosol] + H+ [periplasm] + Potassium [periplasm] -> Cadmium [periplasm] + H+ [cytosol] + Potassium [cytosol] | several | - | WP_008765023.1 or (WP_008762063.1 and WP_011107392.1 and WP_022471043.1) or (WP_008765562.1 and WP_011107396.1 and WP_011109046.1) or (WP_008762063.1 and WP_008763494.1 and WP_011107392.1 and WP_022471043.1) or (WP_008763494.1 and WP_008765562.1 and WP_011107396.1 and WP_011109046.1) | -
Choline transport via proton antiport (periplasm) | Choline [cytosol] + H+ [periplasm] -> Choline [periplasm] + H+ [cytosol] | several | - | WP_008764901.1 | -
Chloramphenicol transport via diffusion  periplasm to cytosol | Chloramphenicol [periplasm] -> Chloramphenicol [cytosol] | several | - | - | -
CO2 transporter via diffusion (periplasm) | CO2 [periplasm] <-> CO2 [cytosol] | several | - | none (spontaneous) | -
Cobalt transport out via proton antiporter (periplasm) | Co2+ [cytosol] + H+ [periplasm] + Potassium [periplasm] -> Co2+ [periplasm] + H+ [cytosol] + Potassium [cytosol] | several | - | WP_008765023.1 or (WP_008762063.1 and WP_011107392.1 and WP_022471043.1) or (WP_008765562.1 and WP_011107396.1 and WP_011109046.1) or (WP_008762063.1 and WP_008763494.1 and WP_011107392.1 and WP_022471043.1) or (WP_008763494.1 and WP_008765562.1 and WP_011107396.1 and WP_011109046.1) | -
L-carnitine transport via ABC system (periplasm) | ATP [cytosol] + L-Carnitine [periplasm] + H2O [cytosol] -> ADP [cytosol] + L-Carnitine [cytosol] + H+ [cytosol] + Phosphate [cytosol] | several | - | WP_008763296.1 and WP_008767787.1 | -
Crotonobetaine transport via ABC system (periplasm) | ATP [cytosol] + Crotonobetaine [periplasm] + H2O [cytosol] -> ADP [cytosol] + Crotonobetaine [cytosol] + H+ [cytosol] + Phosphate [cytosol] | several | - | WP_008763296.1 and WP_008767787.1 | -
Cronobetaine outward transport (H+ antiport) | Crotonobetaine [periplasm] + H+ [periplasm] <-> Crotonobetaine [cytosol] + H+ [cytosol] | several | - | - | -
Copper transport via ABC system (periplasm) | ATP [cytosol] + Copper [periplasm] + H2O [cytosol] -> ADP [cytosol] + Copper [cytosol] + H+ [cytosol] + Phosphate [cytosol] | several | 3.6.3.4 | WP_008765859.1 or WP_008767969.1 | -
Cyanate transport via proton symport  periplasm | Hydrogen cyanide [periplasm] + H+ [periplasm] -> Hydrogen cyanide [cytosol] + H+ [cytosol] | several | - | - | -
Cytidine transport in via proton symport (periplasm) | Cytidine [periplasm] + H+ [periplasm] -> Cytidine [cytosol] + H+ [cytosol] | several | - | WP_008760003.1 | -
Co transport via diffusion (periplasm to cytosol) | Carbon monoxide [periplasm] <-> Carbon monoxide [cytosol] | several | - | none (spontaneous) | -
Deoxyadenosine transport in via proton symport (periplasm) | Deoxyadenosine [periplasm] + H+ [periplasm] -> Deoxyadenosine [cytosol] + H+ [cytosol] | several | - | WP_008760003.1 | -
D-alanine transport in via proton symport (periplasm) | D-Alanine [periplasm] + H+ [periplasm] -> D-Alanine [cytosol] + H+ [cytosol] | several | - | - | -
Deoxycytidine transport in via proton symport (periplasm) | Deoxycytidine [periplasm] + H+ [periplasm] -> Deoxycytidine [cytosol] + H+ [cytosol] | several | - | WP_008760003.1 | -
Deoxyguanosine transport in via proton symport (periplasm) | Deoxyguanosine [periplasm] + H+ [periplasm] -> Deoxyguanosine [cytosol] + H+ [cytosol] | several | - | WP_008760003.1 | -
Deoxyinosine transport in via proton symport (periplasm) | Deoxyinosine [periplasm] + H+ [periplasm] -> Deoxyinosine [cytosol] + H+ [cytosol] | several | - | WP_008760003.1 | -
Deoxyuridine transport in via proton symport (periplasm) | Deoxyuridine [periplasm] + H+ [periplasm] -> Deoxyuridine [cytosol] + H+ [cytosol] | several | - | WP_008760003.1 | -
Ethanol reversible transport via diffusion (periplasm) | Ethanol [periplasm] <-> Ethanol [cytosol] | several | - | none (spontaneous) | -
Fatty-acid--CoA ligase (isovalerate transport via vectoral Co-A coupling) | 3-Methylbutanoic acid [periplasm] + ATP [cytosol] + CoA [cytosol] + H+ [periplasm] -> AMP [cytosol] + H+ [cytosol] + Isovaleryl-CoA [cytosol] + Diphosphate [cytosol] | several | - | - | -
Fatty-acid--CoA ligase (pentanoate / valerate transport via vectoral Co-A coupling) | ATP [cytosol] + CoA [cytosol] + H+ [periplasm] + Pentanoate [periplasm] -> AMP [cytosol] + H+ [cytosol] + Diphosphate [cytosol] + Pentanoyl-CoA [cytosol] | several | - | - | -
Formaldehyde transport via diffusion (periplasm) | Formaldehyde [periplasm] <-> Formaldehyde [cytosol] | several | - | none (spontaneous) | -
Iron (III) transport via ABC system (GTP) (periplasm) | Iron (Fe3+) [periplasm] + GTP [cytosol] + H2O [cytosol] -> Iron (Fe3+) [cytosol] + GDP [cytosol] + H+ [cytosol] + Phosphate [cytosol] | several | - | WP_008760766.1 | -
Enterochelin transport (secretion) | Enterochelin [cytosol] + H+ [periplasm] -> Enterochelin [periplasm] + H+ [cytosol] | several | - | - | -
L-fucose transport via proton symport (periplasm) | L-Fucose [periplasm] + H+ [periplasm] -> L-Fucose [cytosol] + H+ [cytosol] | several | - | WP_008767090.1 | -
Fumarate transport via proton symport (3 H) (periplasm) | Fumarate [periplasm] + 3 H+ [periplasm] -> Fumarate [cytosol] + 3 H+ [cytosol] | several | - | WP_008762009.1 | -
Succinate:fumarate antiporter (periplasm) | Fumarate [periplasm] + Succinate [cytosol] <-> Fumarate [cytosol] + Succinate [periplasm] | several | - | WP_008762009.1 | -
Succintate transport via proton symport (3 H) (periplasm) | 3 H+ [periplasm] + Succinate [periplasm] -> 3 H+ [cytosol] + Succinate [cytosol] | several | - | WP_008762009.1 | -
D-galacturonate transport via proton symport, reversible (periplasm) | D-Galacturonate [periplasm] + H+ [periplasm] -> D-Galacturonate [cytosol] + H+ [cytosol] | several | - | WP_008764329.1 | -
D-glucuronate transport via proton symport, reversible (periplasm) | D-Glucuronate [periplasm] + H+ [periplasm] -> D-Glucuronate [cytosol] + H+ [cytosol] | several | - | WP_008764329.1 | -
L-glutamine transport via ABC system (periplasm) | ATP [cytosol] + L-Glutamine [periplasm] + H2O [cytosol] -> ADP [cytosol] + L-Glutamine [cytosol] + H+ [cytosol] + Phosphate [cytosol] | several | 3.6.3.21 | WP_008762585.1 | -
4-aminobutyrate/glutamate antiport (periplasm) | 4-Aminobutanoate [cytosol] + L-Glutamate [periplasm] <-> 4-Aminobutanoate [periplasm] + L-Glutamate [cytosol] | several | - | WP_011108360.1 | -
Glutarate reversible transport via symport  periplasm | Glutarate [periplasm] + H+ [periplasm] -> Glutarate [cytosol] + H+ [cytosol] | several | - | - | -
Glycerol-3-phosphate : phosphate antiporter (periplasm) | Glycerol 3-phosphate [periplasm] + Phosphate [cytosol] -> Glycerol 3-phosphate [cytosol] + Phosphate [periplasm] | several | - | WP_008766760.1 or WP_011107160.1 | -
Glycerol transport via channel (periplasm) | Glycerol [cytosol] <-> Glycerol [periplasm] | several | - | none (spontaneous) | -
Glutathione export via ABC system (cytoplasm to periplasm) | ATP [cytosol] + Reduced glutathione [cytosol] + H2O [cytosol] -> ADP [cytosol] + Reduced glutathione [periplasm] + H+ [cytosol] + Phosphate [cytosol] | several | - | WP_011107699.1 | -
Guanine transport in via proton symport (periplasm) | Guanine [periplasm] + H+ [periplasm] -> Guanine [cytosol] + H+ [cytosol] | several | - | WP_008764627.1 | -
H2O transport via diffusion (periplasm) | H2O [periplasm] <-> H2O [cytosol] | several | - | WP_032841205.1 (can also be spontaneous) | -
Hydrogen transport diffusion (periplasm) | Hydrogen [periplasm] <-> Hydrogen [cytosol] | several | - | none (spontaneous) | -
L-histidine transport via ABC system (periplasm) | ATP [cytosol] + H2O [cytosol] + L-Histidine [periplasm] -> ADP [cytosol] + H+ [cytosol] + L-Histidine [cytosol] + Phosphate [cytosol] | several | 3.6.3.21 | WP_008763401.1 | -
H+/K+ gastric/non-gastric P-ATPase and ABC ATPase (periplasm) | ATP [cytosol] + H2O [cytosol] + Potassium [periplasm] -> ADP [cytosol] + H+ [periplasm] + Potassium [cytosol] + Phosphate [cytosol] | several | 3.6.3.10, 3.6.3.12 | WP_008764090.1 | -
Indole transport via proton symport, irreversible (periplasm) | H+ [periplasm] + Indole [periplasm] -> H+ [cytosol] + Indole [cytosol] | several | - | WP_008766159.1 or (WP_008766158.1 and WP_008766159.1) or (WP_008766159.1 and WP_011107656.1) or (WP_008766158.1 and WP_008766159.1 and WP_011107656.1) | -
KDO(2)-lipid IV A transport via ABC system (periplasm) | ATP [cytosol] + H2O [cytosol] + KDO(2)-lipid IV(A) [cytosol] -> ADP [cytosol] + H+ [cytosol] + KDO(2)-lipid IV(A) [periplasm] + Phosphate [cytosol] | several | - | WP_008759963.1 or WP_011108810.1 | -
L-alanyl-D-glutamate transport in via proton symport (periplasm) | L-alanine-D-glutamate [periplasm] + H+ [periplasm] -> L-alanine-D-glutamate [cytosol] + H+ [cytosol] | several | - | WP_008764544.1 or WP_011107335.1 or WP_011107468.1 | -
L-alanyl-L-glutamate transport in via proton symport (periplasm) | L-alanine-L-glutamate [periplasm] + H+ [periplasm] -> L-alanine-L-glutamate [cytosol] + H+ [cytosol] | several | - | WP_008764544.1 or WP_011107335.1 or WP_011107468.1 | -
Lactose transport via proton aniport (periplasm) | H+ [periplasm] + Lactose [cytosol] -> H+ [cytosol] + Lactose [periplasm] | several | - | WP_011108639.1 | -
L-leucine transport via ABC system (periplasm) | ATP [cytosol] + H2O [cytosol] + L-Leucine [periplasm] -> ADP [cytosol] + H+ [cytosol] + L-Leucine [cytosol] + Phosphate [cytosol] | several | - | WP_008767082.1 | -
L-Lyxose transport via proton symport (periplasm) | H+ [periplasm] + L-Lyxose [periplasm] -> H+ [cytosol] + L-Lyxose [cytosol] | several | - | WP_008762702.1 | -
Malate transport via proton symport (3 H) (periplasm) | 3 H+ [periplasm] + L-Malate [periplasm] -> 3 H+ [cytosol] + L-Malate [cytosol] | several | - | WP_008762009.1 | -
Methanol reversible transport via diffusion (periplasm) | Methanol [periplasm] <-> Methanol [cytosol] | several | - | none (spontaneous) | -
L-methionine transport via ABC system (periplasm) | ATP [cytosol] + H2O [cytosol] + L-Methionine [periplasm] -> ADP [cytosol] + H+ [cytosol] + L-Methionine [cytosol] + Phosphate [cytosol] | several | - | WP_008763401.1 or WP_008766165.1 | -
Magnesium transport in via proton symport (periplasm) | H+ [periplasm] + Magnesium [periplasm] -> H+ [cytosol] + Magnesium [cytosol] | several | - | WP_008760394.1 | -
Manganese transport in via permease (no H+) | Manganese [cytosol] -> Manganese [periplasm] | several | - | WP_008764711.1 | -
Methanesulfonate transport via ABC system (periplasm) | ATP [cytosol] + H2O [cytosol] + Methanesulfonate [periplasm] -> ADP [cytosol] + H+ [cytosol] + Methanesulfonate [cytosol] + Phosphate [cytosol] | several | - | WP_008767969.1 | -
Passive diffusion | M-Xylene [periplasm] <-> M-Xylene [cytosol] | several | - | - | -
Ammonia transport out via proton antiport | H+ [periplasm] + Ammonium [cytosol] -> H+ [cytosol] + Ammonium [periplasm] | several | - | WP_008761361.1 | -
Nickel transport out via antiport (periplasm) | H+ [periplasm] + Potassium [periplasm] + Nickel [cytosol] -> H+ [cytosol] + Potassium [cytosol] + Nickel [periplasm] | several | - | WP_008765023.1 or (WP_008762063.1 and WP_011107392.1 and WP_022471043.1) or (WP_008765562.1 and WP_011107396.1 and WP_011109046.1) or (WP_008762063.1 and WP_008763494.1 and WP_011107392.1 and WP_022471043.1) or (WP_008763494.1 and WP_008765562.1 and WP_011107396.1 and WP_011109046.1) | -
NMN permease (periplasm) | NMN [periplasm] -> NMN [cytosol] | several | - | WP_011108279.1 | -
Ornithine transport via ABC system (periplasm) | ATP [cytosol] + H2O [cytosol] + Ornithine [periplasm] -> ADP [cytosol] + H+ [cytosol] + Ornithine [cytosol] + Phosphate [cytosol] | several | 3.6.3.21 | WP_008763401.1 | -
Phosphatidate transport via ABC system (n-C12:0, periplasm) | ATP [cytosol] + H2O [cytosol] + 1,2-didodecanoyl-sn-glycerol 3-phosphate [cytosol] -> ADP [cytosol] + H+ [cytosol] + 1,2-didodecanoyl-sn-glycerol 3-phosphate [periplasm] + Phosphate [cytosol] | several | - | WP_008759963.1 or WP_011107699.1 or WP_011108810.1 | -
Phosphatidate transport via ABC system (n-C14:0, periplasm) | ATP [cytosol] + H2O [cytosol] + 1,2-ditetradecanoyl-sn-glycerol 3-phosphate [cytosol] -> ADP [cytosol] + H+ [cytosol] + 1,2-ditetradecanoyl-sn-glycerol 3-phosphate [periplasm] + Phosphate [cytosol] | several | - | WP_008759963.1 or WP_011108810.1 | -
Phosphatidate transport via ABC system (n-C14:1, periplasm) | ATP [cytosol] + H2O [cytosol] + 1,2-ditetradec-7-enoyl-sn-glycerol 3-phosphate [cytosol] -> ADP [cytosol] + H+ [cytosol] + 1,2-ditetradec-7-enoyl-sn-glycerol 3-phosphate [periplasm] + Phosphate [cytosol] | several | - | WP_008759963.1 or WP_011108810.1 | -
Phosphatidate transport via ABC system (n-C16:0, periplasm) | ATP [cytosol] + H2O [cytosol] + 1,2-dihexadecanoyl-sn-glycerol 3-phosphate [cytosol] -> ADP [cytosol] + H+ [cytosol] + 1,2-dihexadecanoyl-sn-glycerol 3-phosphate [periplasm] + Phosphate [cytosol] | several | - | WP_008759963.1 or WP_011107699.1 or WP_011108810.1 | -
Phosphatidate transport via ABC system (n-C16:1, periplasm) | ATP [cytosol] + H2O [cytosol] + 1,2-dihexadec-9-enoyl-sn-glycerol 3-phosphate [cytosol] -> ADP [cytosol] + H+ [cytosol] + 1,2-dihexadec-9-enoyl-sn-glycerol 3-phosphate [periplasm] + Phosphate [cytosol] | several | - | WP_008759963.1 or WP_011107699.1 or WP_011108810.1 | -
Phosphatidate transport via ABC system (n-C18:0, periplasm) | ATP [cytosol] + H2O [cytosol] + 1,2-dioctadecanoyl-sn-glycerol 3-phosphate [cytosol] -> ADP [cytosol] + H+ [cytosol] + 1,2-dioctadecanoyl-sn-glycerol 3-phosphate [periplasm] + Phosphate [cytosol] | several | - | WP_008759963.1 or WP_011107699.1 or WP_011108810.1 | -